One subsystem of 566.7 (emmamglass/ProbioticsAndWomensHealth), a genome-scale metabolic model of Pseudescherichia vulneris: 27 reactions and 22 genes.
The model file names no subsystems; reactions are grouped by the subsystem or pathway that their identifiers have in BiGG, VMH, KEGG or MetaCyc, so a group may be only a fragment of its pathway.
The model names genes by KEGG entries, such as hhd:HBHAL_3385. These are probably homologs, not this organism's own genes.

1. (3R)-3-Hydroxypalmitoyl-[acyl-carrier-protein]:NADP+ oxidoreductase, EC 1.1.1.100, 2.3.1.85, 2.3.1.86
   R-3-hydroxypalmitoyl-acyl-carrierprotein- + NADP + 2 H+ <-> 3-oxohexadecanoyl-acp + NADPH  (cytosol)
   Genes: hhd:HBHAL_3385 or gal:A0U94_00240 or dwd:DSCW_59070 or echg:FY206_09930 or pde:Pden_1255 or hyd:PK28_12365 or gym:GYMC10_3804 or plw:D5F53_31075 or mfun:GXM21_03100

2. 3-oxoacyl-[acyl-carrier-protein] synthase, EC 2.3.1.179, 2.3.1.180, 2.3.1.41
   Myristoyl-ACP + Malonyl-acyl-carrierprotein- <-> CO2 + 3-oxohexadecanoyl-acp + ACP  (cytosol)
   Genes: cro:ROD_27351 or cfd:CFNIH1_15480

3. FabD, EC 2.3.1.39, 2.3.1.85, 2.3.1.86
   H+ + Malonyl-CoA + ACP <-> Malonyl-acyl-carrierprotein- + CoA  (cytosol)
   Genes: cpot:FOB25_02425 or enf:AKI40_0446

4. 3-oxo-hexanoyl-[acyl-carrier protein] synthase, EC 2.3.1.179, 2.3.1.180, 2.3.1.41
   Butyryl-ACP + Malonyl-acyl-carrierprotein- <-> CO2 + 3-Oxohexanoyl-[acp] + ACP  (cytosol)
   Genes: cro:ROD_27351 or cfd:CFNIH1_15480

5. 3-Hydroxyhexanoyl-[Acyl-Carrier Protein] Reductase, EC 1.1.1.100, 2.3.1.85, 2.3.1.86
   D-3-Hydroxyhexanoyl-[acp] + NADP <-> 3-Oxohexanoyl-[acp] + NADPH  (cytosol)
   Genes: hhd:HBHAL_3385 or gal:A0U94_00240 or dwd:DSCW_59070 or echg:FY206_09930 or pde:Pden_1255 or hyd:PK28_12365 or gym:GYMC10_3804 or plw:D5F53_31075 or mfun:GXM21_03100

6. 3-oxo-decanoyl-[acyl-carrier protein] synthase, EC 2.3.1.179, 2.3.1.180, 2.3.1.41
   Octanoyl-ACP + Malonyl-acyl-carrierprotein- <-> CO2 + 3-oxodecanoyl-acp + ACP  (cytosol)
   Genes: cro:ROD_27351 or cfd:CFNIH1_15480

7. (3R)-3-Hydroxydecanoyl-[acyl-carrier-protein]:NADP+ oxidoreductase, EC 1.1.1.100, 2.3.1.85, 2.3.1.86
   (R)-3-Hydroxydecanoyl-[acyl-carrier protein] + NADP <-> 3-oxodecanoyl-acp + NADPH + H+  (cytosol)
   Genes: hhd:HBHAL_3385 or gal:A0U94_00240 or dwd:DSCW_59070 or echg:FY206_09930 or pde:Pden_1255 or hyd:PK28_12365 or gym:GYMC10_3804 or plw:D5F53_31075 or mfun:GXM21_03100

8. Beta-Ketoacyl-Acp Synthetase, EC 2.3.1.179, 2.3.1.180, 2.3.1.41
   Dodecanoyl-ACP + Malonyl-acyl-carrierprotein- <-> CO2 + 3-oxotetradecanoyl-acp + ACP  (cytosol)
   Genes: cro:ROD_27351 or cfd:CFNIH1_15480

9. 3-Oxo-Meristoyl-[Acyl-Carrier Protein] Reductase, EC 1.1.1.100, 2.3.1.85, 2.3.1.86
   HMA + NADP <-> 3-oxotetradecanoyl-acp + NADPH  (cytosol)
   Genes: hhd:HBHAL_3385 or gal:A0U94_00240 or dwd:DSCW_59070 or echg:FY206_09930 or pde:Pden_1255 or hyd:PK28_12365 or gym:GYMC10_3804 or plw:D5F53_31075 or mfun:GXM21_03100

10. 3-oxo-octanoyl-[acyl-carrier protein] synthase, EC 2.3.1.179, 2.3.1.180, 2.3.1.41
   Hexanoyl-ACP + H+ + Malonyl-acyl-carrierprotein- <-> CO2 + 3-oxooctanoyl-acp + ACP  (cytosol)
   Genes: cro:ROD_27351 or cfd:CFNIH1_15480

11. (3R)-3-Hydroxyoctanoyl-[acyl-carrier-protein]:NADP+ oxidoreductase, EC 1.1.1.100, 2.3.1.85, 2.3.1.86
   (R)-3-Hydroxyoctanoyl-[acyl-carrier protein] + NADP <-> 3-oxooctanoyl-acp + NADPH + H+  (cytosol)
   Genes: hhd:HBHAL_3385 or gal:A0U94_00240 or dwd:DSCW_59070 or echg:FY206_09930 or pde:Pden_1255 or hyd:PK28_12365 or gym:GYMC10_3804 or plw:D5F53_31075 or mfun:GXM21_03100

12. Acetoacetyl-[Acyl-Carrier Protein] Synthase, EC 2.3.1.179, 2.3.1.180, 2.3.1.41
   Malonyl-acyl-carrierprotein- + Acetyl-ACP <-> CO2 + Acetoacetyl-ACP + ACP  (cytosol)
   Genes: cro:ROD_27351 or cfd:CFNIH1_15480

13. (3R)-3-Hydroxybutanoyl-[acyl-carrier protein]:NADP+ oxidoreductase, EC 1.1.1.100, 2.3.1.85, 2.3.1.86
   (R)-3-Hydroxybutanoyl-[acyl-carrier protein] + NADP <-> Acetoacetyl-ACP + NADPH  (cytosol)
   Genes: hhd:HBHAL_3385 or gal:A0U94_00240 or dwd:DSCW_59070 or echg:FY206_09930 or pde:Pden_1255 or hyd:PK28_12365 or gym:GYMC10_3804 or plw:D5F53_31075 or mfun:GXM21_03100

14. 3-oxo-dodecanoyl-[acyl-carrier protein] synthase, EC 2.3.1.179, 2.3.1.180, 2.3.1.41
   Decanoyl-ACP + Malonyl-acyl-carrierprotein- <-> CO2 + 3-oxododecanoyl-acp + ACP  (cytosol)
   Genes: cro:ROD_27351 or cfd:CFNIH1_15480

15. 3-Oxo-Dodecanoyl-[Acyl-Carrier Protein] Reductase, EC 1.1.1.100, 2.3.1.85, 2.3.1.86
   D-3-Hydroxydodecanoyl-[acp] + NADP <-> 3-oxododecanoyl-acp + NADPH  (cytosol)
   Genes: hhd:HBHAL_3385 or gal:A0U94_00240 or dwd:DSCW_59070 or echg:FY206_09930 or pde:Pden_1255 or hyd:PK28_12365 or gym:GYMC10_3804 or plw:D5F53_31075 or mfun:GXM21_03100

16. 3-Oxoacyl-[Acyl-Carrier-Protein] Synthase Homolog, EC 2.3.1.-, 2.3.1.179, 2.3.1.41
   hexadecanoyl-acp + H+ + Malonyl-acyl-carrierprotein- <-> 3-Oxostearoyl-[acp] + CO2 + ACP  (cytosol)
   Genes: cro:ROD_27351 or cfd:CFNIH1_15480

17. fatty-acyl-ACP hydrolase, EC 3.1.2.14
   H2O + Myristoyl-ACP <-> H+ + Myristic acid + ACP  (cytosol)

18. Acyl-Coenzyme A Ligase, EC 6.2.1.3
   Palmitate + ATP + CoA -> PPi + AMP + H+ + Palmitoyl-CoA  (cytosol)
   Genes: bgm:CAL15_20670 or leh:C3F35_21090

19. Fatty-Acid Synthase, EC 2.3.1.85, 2.3.1.86, 4.2.1.58
   (R)-3-Hydroxyoctanoyl-[acyl-carrier protein] <-> (2E)-Octenoyl-[acp] + H2O  (cytosol)
   Genes: ecan:CWI88_18030 or eec:EcWSU1_01536

20. Fatty-Acid Synthase, EC 2.3.1.85, 2.3.1.86, 4.2.1.58
   D-3-Hydroxyhexanoyl-[acp] <-> (2E)-Hexenoyl-[acp] + H2O  (cytosol)
   Genes: ecan:CWI88_18030 or eec:EcWSU1_01536

21. Fatty-Acid Synthase, EC 2.3.1.85, 2.3.1.86, 4.2.1.58
   (R)-3-Hydroxydecanoyl-[acyl-carrier protein] <-> (2E)-Decenoyl-[acp] + H2O + H+  (cytosol)
   Genes: ecan:CWI88_18030 or eec:EcWSU1_01536

22. decenoyl-[acyl-carrier-protein] delta2-trans-delta3-cis-isomerase, EC 5.3.3.14
   (2E)-Decenoyl-[acp] <-> cis-3-Decenoyl-[acyl-carrier protein]  (cytosol)
   Genes: eec:EcWSU1_01536

23. Crotonoyl-[Acyl-Carrier-Protein] Hydratase, EC 4.2.1.58
   (R)-3-Hydroxybutanoyl-[acyl-carrier protein] <-> But-2-enoyl-[acyl-carrier protein] + H2O  (cytosol)
   Genes: ecan:CWI88_18030 or eec:EcWSU1_01536

24. Fatty-Acid Synthase, EC 2.3.1.85, 2.3.1.86, 4.2.1.58
   D-3-Hydroxydodecanoyl-[acp] <-> (2E)-Dodecenoyl-[acp] + H2O  (cytosol)
   Genes: ecan:CWI88_18030 or eec:EcWSU1_01536

25. Fatty-Acid Synthase, EC 2.3.1.85, 2.3.1.86, 4.2.1.59
   HMA <-> (2E)-Tetradecenoyl-[acp] + H2O  (cytosol)
   Genes: ecan:CWI88_18030 or eec:EcWSU1_01536

26. Fatty-Acid Synthase, EC 2.3.1.85, 2.3.1.86, 4.2.1.61
   2 H+ + R-3-hydroxypalmitoyl-acyl-carrierprotein- <-> (2E)-Hexadecenoyl-[acp] + H2O  (cytosol)
   Genes: ecan:CWI88_18030 or eec:EcWSU1_01536

27. ACCOACr, EC 6.4.1.2
   ATP + Acetyl-CoA + H2CO3 -> ADP + Phosphate + H+ + Malonyl-CoA  (cytosol)
   Genes: ctu:CTU_03320 or izh:FEM41_22530 or kin:AB182_06775 or lax:APT61_02375 or kgo:CEW81_20100

Subsystem: Fatty acid biosynthesis